Organism: Drosophila melanogaster
Category: Metabolic

## Summary
A triglyceride (TG, triacylglycerol, TAG, or triacylglyceride) is an ester derived from glycerol and three fatty acids. Triglycerides are the main constituents of body fat in humans and other animals, as well as vegetable fat (Wikipedia). De novo biosynthesis of triglycerides is also known as the phosphatidic acid pathway. All membrane-localized enzymes are coloured dark green in the image. First, dihydroxyacetone phosphate (or glycerone phosphate) from glycolysis is used by the cytoplasmic enzyme glycerol-3-phosphate dehydrogenase [NAD(+)] to synthesize sn-glycerol 3-phosphate. Second, the mitochondrial outer membrane enzyme glycerol-3-phosphate acyltransferase esterifies an acyl-group to the sn-1 position of sn-glycerol 3-phosphate to form 1-acyl-sn-glycerol 3-phosphate (lysophosphatidic acid or LPA). The next three steps are localized to the endoplasmic reticulum membrane. The enzyme 1-acyl-sn-glycerol-3-phosphate acyltransferase converts LPA into phosphatidic acid (1,2-diacyl-sn-glycerol 3-phosphate) by esterifying an acyl-group to the sn-2 position of the glycerol backbone. Next, phosphatidate phosphatase catalyzes the conversion of phosphatidic acid into diacylglycerol. Last, the enzyme diacylglycerol O-acyltransferase synthesizes triacylglycerol from diacylglycerol and a fatty acyl-CoA.

## Proteins
Putative phosphatidate phosphatase (wun, Q9V576); BcDNA.GH07066 (mino, Q9Y137); O-acyltransferase (CG8112, Q8MYW9); 1-acyl-sn-glycerol-3-phosphate acyltransferase (Agpat1, Q9VYJ4); Glycerol-3-phosphate dehydrogenase [NAD(+)], cytoplasmic (Gpdh, Q9VML0)

## Metabolites
Coenzyme A; DG(14:1(9Z)/15:0/0:0); Dihydroxyacetone phosphate; Glycerol 3-phosphate; Hydrogen Ion; LPA(14:1(9Z)/0:0); Myristoleoyl-CoA; NAD; NADH; PA(14:1(9Z)/15:0); Pentadecanoyl-CoA; Phosphate; TG(14:1(9Z)/15:0/15:0); Water

## Steps
1. NADH + Dihydroxyacetone phosphate + Hydrogen Ion => NAD + Glycerol 3-phosphate; catalyst: Glycerol-3-phosphate dehydrogenase [NAD(+)], cytoplasmic (Gpdh)
2. Myristoleoyl-CoA + Glycerol 3-phosphate => Coenzyme A + LPA(14:1(9Z)/0:0); catalyst: BcDNA.GH07066 (mino)
3. Transport: LPA(14:1(9Z)/0:0) [Mitochondrial Outer Membrane] => LPA(14:1(9Z)/0:0) [Endoplasmic Reticulum Membrane]
4. Pentadecanoyl-CoA + LPA(14:1(9Z)/0:0) => Coenzyme A + PA(14:1(9Z)/15:0); catalyst: 1-acyl-sn-glycerol-3-phosphate acyltransferase (Agpat1)
5. Water + PA(14:1(9Z)/15:0) => DG(14:1(9Z)/15:0/0:0) + Phosphate; catalyst: Phosphatidate phosphatase (wun)
6. Pentadecanoyl-CoA + DG(14:1(9Z)/15:0/0:0) => Coenzyme A + TG(14:1(9Z)/15:0/15:0); catalyst: O-acyltransferase (CG8112)

## Linked pathways
Glycolysis via Dihydroxyacetone phosphate

Pathway: De Novo Triacylglycerol Biosynthesis TG(14:1(9Z)/15:0/15:0) (SMP0095810, PW096833)